One subsystem of EMBL GEMs Streptomyces rubidus CGMCC 4 2026, a genome-scale metabolic model of Streptomyces rubidus CGMCC 4 2026: 75 reactions and 2 genes.
The model file names no subsystems; reactions are grouped by the subsystem or pathway that their identifiers have in BiGG, VMH, KEGG or MetaCyc, so a group may be only a fragment of its pathway.

reaction | equation | compartment | EC | gene rule | PMID
23cAMP transport via diffusion (extracellular to periplasm) | 2',3'-Cyclic AMP [extracellular space] <-> 2',3'-Cyclic AMP [periplasm] | several | - | - | -
23cCMP transport via diffusion (extracellular to periplasm) | 2',3'-Cyclic CMP [extracellular space] <-> 2',3'-Cyclic CMP [periplasm] | several | - | - | -
23cGMP transport via diffusion (extracellular to periplasm) | 2',3'-Cyclic GMP [extracellular space] <-> 2',3'-Cyclic GMP [periplasm] | several | - | - | -
23cUMP transport via diffusion (extracellular to periplasm) | 2',3'-Cyclic UMP [extracellular space] <-> 2',3'-Cyclic UMP [periplasm] | several | - | - | -
3 hydroxyphenylacetic acid transport via diffusion extracellular to periplasm | 3 Hydroxyphenylacetic acid [extracellular space] <-> 3 Hydroxyphenylacetic acid [periplasm] | several | - | WP_075016593.1 | -
Acetate transport via diffusion (extracellular to periplasm) | Acetate [extracellular space] <-> Acetate [periplasm] | several | - | WP_069464347.1 | -
Adenine transport via diffusion (extracellular to periplasm) | Adenine [extracellular space] <-> Adenine [periplasm] | several | - | - | -
Agmatine transport via diffusion (extracellular to periplasm) | Agmatine [extracellular space] <-> Agmatine [periplasm] | several | - | - | -
GlcNAc-anhMurNAc transport via diffusion (extracellular to periplasm) | N-Acetyl-D-glucosamine(anhydrous)N-Acetylmuramic acid [extracellular space] <-> N-Acetyl-D-glucosamine(anhydrous)N-Acetylmuramic acid [periplasm] | several | - | - | -
L-arabinose transport via diffusion (extracellular to periplasm) | L-Arabinose [extracellular space] <-> L-Arabinose [periplasm] | several | - | - | -
L-ascorbate transport via diffusion (extracellular to periplasm) | L-Ascorbate [extracellular space] <-> L-Ascorbate [periplasm] | several | - | - | -
Arsenite transport via diffusion (extracellular to periplasm) | Arsenite [extracellular space] <-> Arsenite [periplasm] | several | - | - | -
Butanesulfonate transport via diffusion (extracellular to periplasm) | Butanesulfonate [extracellular space] <-> Butanesulfonate [periplasm] | several | - | WP_069464347.1 | -
Butyrate transport via diffusion (extracellular to periplasm) | Butyrate (n-C4:0) [extracellular space] <-> Butyrate (n-C4:0) [periplasm] | several | - | WP_069464347.1 | -
Calcium (Ca+2) transport via diffusion (extracellular to periplasm) | Calcium [extracellular space] <-> Calcium [periplasm] | several | 3.6.3.8 | WP_069464347.1 | -
Cadmium (Cd+2) transport via diffusion (extracellular to periplasm) | Cadmium [extracellular space] <-> Cadmium [periplasm] | several | - | WP_069464347.1 | -
Chitobiose transport via diffusion (extracellular to periplasm) | N,N'-diacetylchitobiose [extracellular space] <-> N,N'-diacetylchitobiose [periplasm] | several | - | - | -
Cellobiose transport transport via diffusion extracellular to periplasm | Cellobiose [extracellular space] <-> Cellobiose [periplasm] | several | - | WP_075016593.1 | -
Cellobiose transport via permease | Cellobiose [periplasm] -> Cellobiose [cytosol] | several | - | - | -
Chloride (Cl-1) transport via diffusion (extracellular to periplasm) | Chloride [extracellular space] <-> Chloride [periplasm] | several | - | WP_069464347.1 | -
CO2 transport via diffusion (extracellular to periplasm) | CO2 [extracellular space] <-> CO2 [periplasm] | several | - | WP_069464347.1 | -
Cobalt (Co+2) transport via diffusion (extracellular to periplasm) | Co2+ [extracellular space] <-> Co2+ [periplasm] | several | - | WP_069464347.1 | -
Copper (Cu+2) transport via diffusion (extracellular to periplasm) | Cu2+ [extracellular space] <-> Cu2+ [periplasm] | several | - | WP_069464347.1 | -
Copper (Cu+1) transport via diffusion (extracellular to periplasm) | Cu+ [extracellular space] <-> Cu+ [periplasm] | several | - | WP_069464347.1 | -
L-cysteine transport via diffusion (extracellular to periplasm) | L-Cysteine [extracellular space] <-> L-Cysteine [periplasm] | several | - | - | -
Cytidine transport via diffusion (extracellular to periplasm) | Cytidine [extracellular space] <-> Cytidine [periplasm] | several | - | - | -
D-arabinose transport via diffusion (extracellular to periplasm) | D Arabinose [extracellular space] <-> D Arabinose [periplasm] | several | - | WP_075016593.1 | -
Decanoate transport via diffusion (extracellular to periplasm) | Decanoate (n-C10:0) [extracellular space] <-> Decanoate (n-C10:0) [periplasm] | several | - | - | -
D-lactate transport via diffusion (extracellular to periplasm) | D-Lactate [extracellular space] <-> D-Lactate [periplasm] | several | - | - | -
Ethanesulfonate transport via diffusion (extracellular to periplasm) | Ethanesulfonate [extracellular space] <-> Ethanesulfonate [periplasm] | several | - | WP_069464347.1 | -
Ethanol transport via diffusion (extracellular to periplasm) | Ethanol [extracellular space] <-> Ethanol [periplasm] | several | - | WP_069464347.1 | -
Iron (II) transport via diffusion (extracellular to periplasm) | Fe2+ [extracellular space] <-> Fe2+ [periplasm] | several | - | WP_069464347.1 | -
Iron (III) transport via diffusion (extracellular to periplasm) | Fe3+ [extracellular space] <-> Fe3+ [periplasm] | several | - | WP_069464347.1 | -
Formate transport via diffusion (extracellular to periplasm) | Formate [extracellular space] <-> Formate [periplasm] | several | - | WP_069464347.1 | -
Glycero-3-phosphoethanolamine transport via diffusion (extracellular to periplasm) | Sn-Glycero-3-phosphoethanolamine [extracellular space] <-> Sn-Glycero-3-phosphoethanolamine [periplasm] | several | - | - | -
D-galacturonate transport via diffusion (extracellular to periplasm) | D-Galacturonate [extracellular space] <-> D-Galacturonate [periplasm] | several | - | WP_069464347.1 | -
D-glucuronat transport via diffusion (extracellular to periplasm) | D-Glucuronate [extracellular space] <-> D-Glucuronate [periplasm] | several | - | WP_069464347.1 | -
Glycerol transport via diffusion (extracellular to periplasm) | Glycerol [extracellular space] <-> Glycerol [periplasm] | several | - | WP_069464347.1 | -
Guanosine transport via diffusion (extracellular to periplasm) | Guanosine [extracellular space] <-> Guanosine [periplasm] | several | - | - | -
H2O transport via diffusion (extracellular to periplasm) | H2O [extracellular space] <-> H2O [periplasm] | several | - | WP_069464347.1 (can also be spontaneous) | -
Hydrogen transport via diffusion (extracellular to periplasm) | H2 [extracellular space] <-> H2 [periplasm] | several | - | WP_069464347.1 | -
L-histidine transport via diffusion (extracellular to periplasm) | L-Histidine [extracellular space] <-> L-Histidine [periplasm] | several | - | - | -
3-(3-hydroxyphenyl)propionate transport via diffusion (extracellular to periplasm) | 3-(3-hydroxy-phenyl)propionate [extracellular space] <-> 3-(3-hydroxy-phenyl)propionate [periplasm] | several | - | - | -
Proton transport via diffusion (extracellular to periplasm) | H+ [extracellular space] <-> H+ [periplasm] | several | - | WP_069464347.1 | -
Hypoxanthine transport via diffusion (extracellular to periplasm) | Hypoxanthine [extracellular space] <-> Hypoxanthine [periplasm] | several | - | WP_069464347.1 | -
L-isoleucine transport via diffusion (extracellular to periplasm) | L-Isoleucine [extracellular space] <-> L-Isoleucine [periplasm] | several | - | WP_069464347.1 | -
Isethionate transport via diffusion (extracellular to periplasm) | Isethionic acid [extracellular space] <-> Isethionic acid [periplasm] | several | - | WP_069464347.1 | -
Potassium transport via diffusion (extracellular to periplasm) | Potassium [extracellular space] <-> Potassium [periplasm] | several | - | WP_069464347.1 | -
L-leucine transport via diffusion (extracellular to periplasm) | L-Leucine [extracellular space] <-> L-Leucine [periplasm] | several | - | WP_069464347.1 | -
L-lactate transport via diffusion (extracellular to periplasm) | L-Lactate [extracellular space] <-> L-Lactate [periplasm] | several | - | - | -
L-lysine transport via diffusion (extracellular to periplasm) | L-Lysine [extracellular space] <-> L-Lysine [periplasm] | several | - | WP_069464347.1 | -
Methanol transport via diffusion (extracellular to periplasm) | Methanol [extracellular space] <-> Methanol [periplasm] | several | - | WP_069464347.1 | -
Magnesium (Mg+2) transport via diffusion (extracellular to periplasm) | Magnesium [extracellular space] <-> Magnesium [periplasm] | several | - | WP_069464347.1 | -
Manganese (Mn+2) transport via diffusion (extracellular to periplasm) | Mn2+ [extracellular space] <-> Mn2+ [periplasm] | several | - | WP_069464347.1 | -
Methanesulfonate transport via diffusion (extracellular to periplasm) | Methanesulfonate [extracellular space] <-> Methanesulfonate [periplasm] | several | - | WP_069464347.1 | -
Sodium transport via diffusion (extracellular to periplasm) | Sodium [extracellular space] <-> Sodium [periplasm] | several | - | WP_069464347.1 | -
Ammonia transport via diffusion (extracellular to periplasm) | Ammonium [extracellular space] <-> Ammonium [periplasm] | several | - | WP_069464347.1 (can also be spontaneous) | -
Nickel transport via diffusion (extracellular to periplasm) | Nickel [extracellular space] <-> Nickel [periplasm] | several | - | WP_069464347.1 | -
Nitrite transport via diffusion (extracellular to periplasm) | Nitrite [extracellular space] <-> Nitrite [periplasm] | several | - | WP_069464347.1 | -
Nitrate transport via diffusion (extracellular to periplasm) | Nitrate [extracellular space] <-> Nitrate [periplasm] | several | - | WP_069464347.1 | -
Octanoate transport via diffusion (extracellular to periplasm) | Octanoate (n-C8:0) [extracellular space] <-> Octanoate (n-C8:0) [periplasm] | several | - | - | -
Phosphate transport via diffusion (extracellular to periplasm) | Phosphate [extracellular space] <-> Phosphate [periplasm] | several | - | WP_069464347.1 | -
Propionate transport via diffusion | Propionate (n-C3:0) [extracellular space] <-> Propionate (n-C3:0) [periplasm] | several | - | WP_069464347.1 | -
Pyruvate transport via diffusion (extracellular to periplasm) | Pyruvate [extracellular space] <-> Pyruvate [periplasm] | several | - | WP_069464347.1 | -
Raffinose transport transport via diffusion extracellular to periplasm | Raffinose [extracellular space] <-> Raffinose [periplasm] | several | - | WP_075016593.1 | -
Ribose transport via diffusion (extracellular to periplasm) | D-Ribose [extracellular space] <-> D-Ribose [periplasm] | several | - | - | -
Salicin transport transport via diffusion extracellular to periplasm | Salicin [extracellular space] <-> Salicin [periplasm] | several | - | WP_075016593.1 | -
Shikimate transport via diffusion (extracellular to periplasm) | Shikimate [extracellular space] <-> Shikimate [periplasm] | several | - | - | -
Sulfate transport via diffusion (extracellular to periplasm) | Sulfate [extracellular space] <-> Sulfate [periplasm] | several | - | WP_069464347.1 | -
Sulfoaceate transport via diffusion (extracellular to periplasm) | Sulfoacetate [extracellular space] <-> Sulfoacetate [periplasm] | several | - | WP_069464347.1 | -
D-tartrate transport via diffusion (extracellular to periplasm) | D-tartrate [extracellular space] <-> D-tartrate [periplasm] | several | - | - | -
Taurine transport via diffusion (extracellular to periplasm) | Taurine [extracellular space] <-> Taurine [periplasm] | several | - | WP_069464347.1 | -
UMP transport via diffusion (extracellular to periplasm) | UMP [extracellular space] <-> UMP [periplasm] | several | - | - | -
L-valine transport via diffusion (extracellular to periplasm) | L-Valine [extracellular space] <-> L-Valine [periplasm] | several | - | WP_069464347.1 | -
Zinc (Zn+2) transport via diffusion (extracellular to periplasm) | Zinc [extracellular space] <-> Zinc [periplasm] | several | - | WP_069464347.1 | -

Subsystem: Transport, Outer Membrane Porin